bin60.mdl (vicru93/Community-scale-metabolic-modelling-in-AD): Phenylalanine metabolism
Organism: an organism or community that the file does not name
4 reactions and 14 genes.
The model file names no subsystems; reactions are grouped by the subsystem or pathway that their identifiers have in BiGG, VMH, KEGG or MetaCyc, so a group may be only a fragment of its pathway.

reaction | equation | compartment | EC | gene rule | PMID
2-phenylacetamide amidohydrolase | H2O + H+ + 2-Phenylacetamide <-> NH3 + PACT | cytosol | 3.5.1.4 | bin60.fa_assembly.RAST.CDS.3465_mRNA and bin60.fa_assembly.RAST.CDS.119 and bin60.fa_assembly.RAST.CDS.119_mRNA and bin60.fa_assembly.RAST.CDS.3465 | -
acetaldehyde:NAD+ oxidoreductase (CoA-acetylating) | NAD + CoA + Acetaldehyde <-> NADH + Acetyl-CoA + H+ | cytosol | 1.2.1.10 | bin60.fa_assembly.RAST.CDS.2680 or bin60.fa_assembly.RAST.CDS.2680 | -
(S)-3-hydroxyacyl-CoA:NAD+ oxidoreductase | NAD + 4 H+ + (3S)-3-Hydroxyadipyl-CoA <-> NADH + 3-Oxoadipyl-CoA | cytosol | 1.1.1.35, 1.1.1.157 | bin60.fa_assembly.RAST.CDS.281 | -
L-Phenylalanine:2-oxoglutarate aminotransferase | 2-Oxoglutarate + L-Phenylalanine <-> L-Glutamate + Phenylpyruvate | cytosol | 2.6.1.57, 2.6.1.1, 2.6.1.58, 2.6.1.9, 2.6.1.5 | (bin60.fa_assembly.RAST.CDS.3923 and bin60.fa_assembly.RAST.CDS.2734 and bin60.fa_assembly.RAST.CDS.3259 and bin60.fa_assembly.RAST.CDS.3923_mRNA and bin60.fa_assembly.RAST.CDS.3259_mRNA and bin60.fa_assembly.RAST.CDS.2734_mRNA) or (bin60.fa_assembly.RAST.CDS.470 and bin60.fa_assembly.RAST.CDS.470_mRNA) | -

Genes: bin60.fa_assembly.RAST.CDS.3465_mRNA, bin60.fa_assembly.RAST.CDS.119, bin60.fa_assembly.RAST.CDS.119_mRNA, bin60.fa_assembly.RAST.CDS.3465, bin60.fa_assembly.RAST.CDS.2680, bin60.fa_assembly.RAST.CDS.281, bin60.fa_assembly.RAST.CDS.3923, bin60.fa_assembly.RAST.CDS.2734, bin60.fa_assembly.RAST.CDS.3259, bin60.fa_assembly.RAST.CDS.3923_mRNA, bin60.fa_assembly.RAST.CDS.3259_mRNA, bin60.fa_assembly.RAST.CDS.2734_mRNA, bin60.fa_assembly.RAST.CDS.470, bin60.fa_assembly.RAST.CDS.470_mRNA